A KEGG organism pathway
Organism: Cedecea neteri M006 (Prokaryotes > Bacteria > Enterobacteria > Cedecea)
Genes are placed on KEGG's reference pathway by orthology. The organism may not use every step.

Reaction sequence 1:
1. D-Galactose <=> alpha-D-Galactose (R10619, EC 5.1.3.3). Catalysed by aldose 1-epimerase: galM (LH23_11800), LH23_23295.
2. alpha-D-Galactose => alpha-D-Galactose 1-phosphate. ATP + alpha-D-Galactose <=> ADP + alpha-D-Galactose 1-phosphate (R01092, EC 2.7.1.6). Catalysed by galactokinase: LH23_11805.
3. alpha-D-Galactose 1-phosphate + UDP-glucose <=> UDP-alpha-D-galactose + D-Glucose 1-phosphate. UDP-glucose + alpha-D-Galactose 1-phosphate <=> D-Glucose 1-phosphate + UDP-alpha-D-galactose (R00955, EC 2.7.7.12). Catalysed by UDPglucose--hexose-1-phosphate uridylyltransferase: LH23_11810.
4. UDP-alpha-D-galactose <=> UDP-glucose. UDP-glucose <=> UDP-alpha-D-galactose (R00291, EC 5.1.3.2). Catalysed by UDP-glucose 4-epimerase: LH23_11815.

Reaction sequence 2:
1. D-Galactonate => 2-Dehydro-3-deoxy-D-galactonate. D-Galactonate <=> 2-Dehydro-3-deoxy-D-galactonate + H2O (R03033, EC 4.2.1.6). Catalysed by galactonate dehydratase: LH23_04650.
2. 2-Dehydro-3-deoxy-D-galactonate => 2-Dehydro-3-deoxy-6-phospho-D-galactonate. ATP + 2-Dehydro-3-deoxy-D-galactonate <=> ADP + 2-Dehydro-3-deoxy-6-phospho-D-galactonate (R03387, EC 2.7.1.58). Catalysed by 2-dehydro-3-deoxygalactonokinase: LH23_04660.
3. 2-Dehydro-3-deoxy-6-phospho-D-galactonate => D-Glyceraldehyde 3-phosphate. 2-Dehydro-3-deoxy-6-phospho-D-galactonate <=> Pyruvate + D-Glyceraldehyde 3-phosphate (R01064, EC 4.1.2.21). Catalysed by 2-dehydro-3-deoxyphosphogalactonate aldolase: LH23_04655.
4. D-Glyceraldehyde 3-phosphate => 3-Phospho-D-glyceroyl phosphate. D-Glyceraldehyde 3-phosphate + Orthophosphate + NAD+ <=> 3-Phospho-D-glyceroyl phosphate + NADH + H+ (R01061, EC 1.2.1.12). Catalysed by glyceraldehyde 3-phosphate dehydrogenase (phosphorylating): LH23_14400, LH23_18870.
5. 3-Phospho-D-glyceroyl phosphate => 3-Phospho-D-glycerate. ATP + 3-Phospho-D-glycerate <=> ADP + 3-Phospho-D-glyceroyl phosphate (R01512, EC 2.7.2.3). Catalysed by phosphoglycerate kinase: LH23_01800.

Further reactions:
  D-Tagatose <=> D-Tagatose 6-phosphate. ATP + D-Tagatose <=> ADP + D-Tagatose 6-phosphate (R02927, EC 2.7.1.101). Catalysed by tagatose kinase: LH23_15875.
  D-Tagatose 6-phosphate <=> D-Tagatose 1,6-bisphosphate. D-Tagatose 6-phosphate + ATP <=> D-Tagatose 1,6-bisphosphate + ADP (R03236, EC 2.7.1.11). Catalysed by 6-phosphofructokinase 1: LH23_05705; 6-phosphofructokinase 2: LH23_14610.
  D-Tagatose 1,6-bisphosphate <=> Glycerone phosphate + D-Glyceraldehyde 3-phosphate (R01069, EC 4.1.2.40). Catalysed by tagatose 1,6-diphosphate aldolase GatY/KbaY: kbaY (LH23_07495), kbaY (LH23_15865); D-tagatose-1,6-bisphosphate aldolase subunit GatZ/KbaZ: LH23_07530.
  D-Tagatose 6-phosphate <=> D-Tagatose 1,6-bisphosphate. CTP + D-Tagatose 6-phosphate <=> CDP + D-Tagatose 1,6-bisphosphate (R03237, EC 2.7.1.11). Catalysed by 6-phosphofructokinase 1: LH23_05705; 6-phosphofructokinase 2: LH23_14610.
  D-Tagatose 6-phosphate <=> D-Tagatose 1,6-bisphosphate. UTP + D-Tagatose 6-phosphate <=> UDP + D-Tagatose 1,6-bisphosphate (R03238, EC 2.7.1.11). Catalysed by 6-phosphofructokinase 1: LH23_05705; 6-phosphofructokinase 2: LH23_14610.
  D-Tagatose 6-phosphate <=> D-Tagatose 1,6-bisphosphate. ITP + D-Tagatose 6-phosphate <=> IDP + D-Tagatose 1,6-bisphosphate (R03239, EC 2.7.1.11). Catalysed by 6-phosphofructokinase 1: LH23_05705; 6-phosphofructokinase 2: LH23_14610.
  Galactitol => Galactitol 1-phosphate. Galactitol + Protein N(pi)-phospho-L-histidine <=> Galactitol 1-phosphate + Protein histidine (R05570, EC 2.7.1.200). Catalysed by galactitol PTS system EIIA component: LH23_07970; galactitol PTS system EIIB component: LH23_07965; galactitol PTS system EIIC component: LH23_07960.
  Lactose => alpha-D-Glucose + D-Galactose. Lactose + H2O <=> alpha-D-Glucose + D-Galactose (R01678, EC 3.2.1.23). Catalysed by beta-galactosidase: lacZ (LH23_16950); evolved beta-galactosidase subunit alpha: ebgA (LH23_10770); evolved beta-galactosidase subunit beta: ebgC (LH23_10775).
  alpha-D-Glucose <=> alpha-D-Glucose 6-phosphate. ATP + alpha-D-Glucose <=> ADP + alpha-D-Glucose 6-phosphate (R01786, EC 2.7.1.2). Catalysed by glucokinase: glk (LH23_22170).
  Galactan => D-Galactose. Galactan + H2O <=> D-Galactose + Galactan (R01105, EC 3.2.1.23). Catalysed by beta-galactosidase: lacZ.
  Sucrose => D-Glucose + D-Fructose. Sucrose + H2O <=> D-Fructose + D-Glucose (R00801, EC 3.2.1.20, 3.2.1.26). Catalysed by alpha-glucosidase: LH23_10070, LH23_21100; beta-fructofuranosidase: LH23_17085.
  Raffinose => Melibiose. Raffinose + H2O <=> Melibiose + D-Fructose (R02410, EC 3.2.1.26). Catalysed by beta-fructofuranosidase: LH23_17085.
  Stachyose => D-Gal alpha 1->6D-Gal alpha 1->6D-Glucose. Stachyose + H2O <=> D-Gal alpha 1->6D-Gal alpha 1->6D-Glucose + D-Fructose (R03635, EC 3.2.1.26). Catalysed by beta-fructofuranosidase: LH23_17085.
  D-Glucose 1-phosphate <=> UDP-glucose. UTP + D-Glucose 1-phosphate <=> Diphosphate + UDP-glucose (R00289, EC 2.7.7.9). Catalysed by UTP--glucose-1-phosphate uridylyltransferase: LH23_18450, LH23_20655.
  D-Glucose 1-phosphate <=> alpha-D-Glucose 6-phosphate (R00959, EC 5.4.2.2). Catalysed by phosphoglucomutase: LH23_11590.
  N-Acetyl-D-galactosamine => N-Acetyl-D-galactosamine 6-phosphate. N-Acetyl-D-galactosamine + Protein N(pi)-phospho-L-histidine <=> N-Acetyl-D-galactosamine 6-phosphate + Protein histidine (R08366, EC 2.7.1.-). Catalysed by N-acetylgalactosamine PTS system EIIA component: LH23_07510; N-acetylgalactosamine PTS system EIIB component: LH23_07525; N-acetylgalactosamine PTS system EIIC component: LH23_07520; N-acetylgalactosamine PTS system EIID component: LH23_07515.
  D-Galactosamine 6-phosphate => D-Tagatose 6-phosphate. D-Galactosamine 6-phosphate + H2O <=> D-Tagatose 6-phosphate + Ammonia (R08365, EC 3.5.99.-). Catalysed by D-galactosamine 6-phosphate deaminase/isomerase: LH23_07500.
  D-Galactosamine => D-Galactosamine 6-phosphate. D-Galactosamine + Protein N(pi)-phospho-L-histidine <=> D-Galactosamine 6-phosphate + Protein histidine (R08367, EC 2.7.1.-). Catalysed by N-acetylgalactosamine PTS system EIIA component: LH23_07510.

Name of this pathway: Galactose metabolism - Cedecea neteri M006
KEGG pathway cem00052
Class: Metabolism > Carbohydrate metabolism

Modules complete in this genome:
  Galactonate degradation, De Ley-Doudoroff pathway, galactonate => glycerate-3P (M00552)
  Galactose degradation, Leloir pathway, galactose => alpha-D-glucose-1P (M00632)
  UDP-Gal biosynthesis, Gal => UDP-Gal (M00554)
